One subsystem of KBase model GCF_000746645.1, a genome-scale metabolic model of Acinetobacter baumannii: 12 reactions and 11 genes.
The model file names no subsystems; reactions are grouped by the subsystem or pathway that their identifiers have in BiGG, VMH, KEGG or MetaCyc, so a group may be only a fragment of its pathway.

- NAD + CoA + 3-Oxo-2-methylpropanoate <-> NADH + CO2 + Propionyl-CoA in the cytosol. 2-Methyl-3-oxopropanoate:NAD+ oxidoreductase (CoA-propanoylating) (EC 1.2.1.27), encoded by IX87_RS14780 and IX87_RS13030 and IX87_RS07030.
- H2O + Oxaloacetate + Propionyl-CoA -> CoA + H+ + 2-Methylcitrate in the cytosol. propanoyl-CoA:oxaloacetate C-propanoyltransferase (thioester-hydrolysing, 1-carboxyethyl-forming) (EC 2.3.3.5, 4.1.3.31), encoded by IX87_RS14670.
- 2-Methylcitrate <-> H2O + cis-2-Methylaconitate in the cytosol. 2-Hydroxybutane-1,2,3-tricarboxylate hydro-lyase (EC 4.2.1.79), encoded by IX87_RS14675.
- Methylisocitrate <-> H2O + cis-2-Methylaconitate in the cytosol. (2S,3R)-3-Hydroxybutane-1,2,3-tricarboxylate hydro-lyase (EC 4.2.1.99), encoded by IX87_RS06455.
- Phosphate + Propionyl-CoA <-> CoA + Propionyl phosphate in the cytosol. propanoyl-CoA:phosphate propanoyltransferase (EC 2.3.1.-, 2.3.1.222, 2.3.1.8), encoded by IX87_RS16685.
- ATP + Propionate <-> ADP + Propionyl phosphate in the cytosol. ATP:propanoate phosphotransferase (EC 2.7.2.1, 2.7.2.15), encoded by IX87_RS16690.
- ATP + CoA + Propionate <-> ADP + Phosphate + Propionyl-CoA in the cytosol. Propanoate:CoA ligase (ADP-forming) (EC 6.2.1.13), encoded by IX87_RS13260.
- Methylisocitrate <-> Pyruvate + Succinate in the cytosol. (2S,3R)-3-hydroxybutane-1,2,3-tricarboxylate pyruvate-lyase (succinate-forming) (EC 4.1.3.30), encoded by IX87_RS14665.
- PPi + Propionyladenylate -> ATP + Propionate in the cytosol. ATP:propanoate adenylyltransferase (EC 6.2.1.1, 6.2.1.17), encoded by IX87_RS13260.
- CoA + Propionyladenylate -> AMP + H+ + Propionyl-CoA in the cytosol. Propionyladenylate:CoA propionyltransferase (EC 6.2.1.1, 6.2.1.17), encoded by IX87_RS13260.
- Acetate + Acetoacetyl-CoA <-> Acetyl-CoA + Acetoacetate in the cytosol. Acetoacetyl-CoA:acetate CoA-transferase (EC 2.8.3.-, 2.8.3.8), encoded by IX87_RS19200.
- CoA + 2-Oxobutyrate -> Formate + Propionyl-CoA in the cytosol. propanoyl-CoA:formate C-propanoyltransferase (EC 2.3.1.-, 2.3.1.54), no gene assigned.

Genes: IX87_RS14780, IX87_RS13030, IX87_RS07030, IX87_RS14670, IX87_RS14665, IX87_RS16685, IX87_RS13260, IX87_RS14675, IX87_RS16690, IX87_RS06455, IX87_RS19200

Subsystem: Propanoate metabolism